One subsystem of 1574624.5 (emmamglass/ProbioticsAndWomensHealth), a genome-scale metabolic model of Cutibacterium namnetense: 17 reactions and 23 genes.
The model file names no subsystems; reactions are grouped by the subsystem or pathway that their identifiers have in BiGG, VMH, KEGG or MetaCyc, so a group may be only a fragment of its pathway.
Gene identifiers with a prefix, such as now:GBF35_11770, appear to be sequence matches in KEGG and can belong to other species.

1. D-Glucoside glucohydrolase, EC 3.2.1.21
   D-Glucoside + H2O <=> ROH + D-Glucose  (cytosol)
   Genes: now:GBF35_11770 or lxy:O159_27230 or noa:BKM31_32915

2. Cellobiose Glucohydrolase, EC 3.2.1.21
   CELB + H2O <=> 2 beta-D-Glucose  (cytosol)
   Genes: now:GBF35_11770 or lxy:O159_27230 or noa:BKM31_32915

3. ATP:alpha-maltose 1-phosphotransferase, EC 2.7.1.175
   Maltose + ATP <=> 4-O-alpha-D-glucopyranosyl-1-O-phosphonato-alpha-D-glucopyranose + ADP + H+  (cytosol)
   Genes: pad:TIIST44_09080

4. R06212, EC 2.7.1.69
   Sucrose + Protein N-pros-phosphohistidine <=> 6-Phosphosucrose + Protein histidine  (cytosol)
   Genes: scp:HMPREF0833_11118 or pcn:TIB1ST10_05860

5. rxn11965, EC 2.7.1.69
   TRHL + Protein N-pros-phosphohistidine <=> Trehalose 6-phosphate + Protein histidine  (cytosol)
   Genes: pac:PPA0679

6. Udpglucose:D-Glucose-6-Phosphate 1-Alpha-D-Glucosyltransferase, Nucleus, EC 2.4.1.15
   UDP-glucose + 6-O-phosphonato-alpha-D-glucopyranose <=> UDP + Trehalose 6-phosphate  (cytosol)
   Genes: pak:HMPREF0675_4019

7. R06228, EC 3.1.3.12
   H2O + Trehalose 6-phosphate <=> Phosphate + TRHL  (cytosol)
   Genes: pak:HMPREF0675_4020

8. Maltose alpha-D-glucosylmutase, EC 5.4.99.16
   Maltose <=> TRHL  (cytosol)
   Genes: pad:TIIST44_09075

9. Protein-N(pai)-phosphohistidine:sugar N(pai)-phosphotransferase, EC 2.7.1.69
   Maltose + Protein N-pros-phosphohistidine <=> maltose-6-phosphate + Protein histidine  (cytosol)
   Genes: pac:PPA0679

10. Adenosine Diphosphate Glucose Pyrophosphorylase, EC 2.7.7.27
   ATP + Glucose-1-phosphate => ADPglucose + PPi  (cytosol)
   Genes: pac:PPA0640

11. maltose glucohydrolase, EC 3.2.1.20
   H2O + Maltose <=> 2 ALPHA-D-GLUCOSE  (cytosol)
   Genes: pad:TIIST44_04505 or sna:Snas_3307 or pac:PPA1630

12. Alpha,Alpha-Trehalose:Orthophosphate Beta-D-Glucosyltransferase, EC 2.4.1.64
   beta-D-Glucose 1-phosphate + ALPHA-D-GLUCOSE => TRHL + Phosphate  (cytosol)
   Genes: aai:AARI_00540 or cacn:RN83_05910

13. R06088, EC 3.2.1.20, 3.2.1.26, 3.2.1.48
   H2O + Sucrose <=> ALPHA-D-GLUCOSE + FRUCTOSE  (cytosol)
   Genes: pad:TIIST44_04505 or sna:Snas_3307 or pac:PPA1630

14. Hexokinase, EC 2.7.1.1, 2.7.1.4
   FRUCTOSE + ATP <=> ADP + H+ + 6-O-phosphonato-beta-D-fructofuranose  (cytosol)
   Genes: pra:PALO_10975

15. UDP glucuronic epimerase, EC 5.1.3.6
   UDPglucuronate <=> UDPgalacturonate  (cytosol)
   Genes: deo:CAY53_10930

16. 1,4-alpha-D-Glucan:orthophosphate alpha-D-glucosyltransferase, EC 2.4.1.1
   Amylose + Glucose-1-phosphate <=> Phosphate + Starch  (cytosol)
   Genes: mick:B1A86_00005805 or prl:BCB70_02185 or pak:HMPREF0675_3081 or pax:TIA2EST36_08240

17. beta-D-Glucose 1-phosphate 1,6-phosphomutase, EC 5.4.2.6
   beta-D-Glucose 1-phosphate <=> beta-D-Glucose 6-phosphate  (cytosol)
   Genes: psm:PSM_A0957

Genes: now:GBF35_11770, lxy:O159_27230, noa:BKM31_32915, aai:AARI_00540, cacn:RN83_05910, pad:TIIST44_09080, scp:HMPREF0833_11118, pcn:TIB1ST10_05860, pad:TIIST44_09075, pac:PPA0640, pra:PALO_10975, pad:TIIST44_04505, sna:Snas_3307, pac:PPA1630, deo:CAY53_10930, pac:PPA0679, pak:HMPREF0675_4019, mick:B1A86_00005805, prl:BCB70_02185, pak:HMPREF0675_3081, pax:TIA2EST36_08240, psm:PSM_A0957, pak:HMPREF0675_4020

Subsystem: Starch and sucrose metabolism